One subsystem of SRR9205827.asm1 (Gibbons-Lab/2021_microbiome_course_data), a genome-scale metabolic model of an organism or community that the file does not name: 8 reactions and 5 genes.
The model file names no subsystems; reactions are grouped by the subsystem or pathway that their identifiers have in BiGG, VMH, KEGG or MetaCyc, so a group may be only a fragment of its pathway.

- Acetate + ATP -> Acetyl adenylate + Diphosphate in the cytosol. Acetate CoA ligase AMP-forming, encoded by k141_72_407.
- Acetyl adenylate + Coenzyme A <-> Acetyl-CoA + AMP in the cytosol. Acetyl adenylate CoA ligase AMP-forming, encoded by k141_72_407.
- D-Glucose <-> Beta-D-Glucose in the cytosol. Alpha-D-Glucose 1-epimerase, no gene assigned.
- ATP + Beta-D-Glucose -> ADP + Beta D glucose 6 phosphate + H+ in the cytosol. ATP D-glucose 6-phosphotransferase, encoded by k141_120_36.
- ATP + D-Gluconate -> 6-Phospho-D-gluconate + ADP + H+ in the cytosol. Gluconokinase, encoded by k141_68_9.
- Alpha D-glucose <-> D-Glucose in the cytosol. Aldose 1-epimerase (EC 5.1.3.3), encoded by k141_9_26. MetaNetX MNXR137960.
- ATP + D-Glucose -> ADP + D-Glucose 6-phosphate + H+ in the cytosol. Hexokinase (D-glucose:ATP), encoded by k141_120_36.
- ATP + D-Ribose -> ADP + Alpha-D-Ribose 5-phosphate + H+ in the cytosol. Ribokinase reversible, encoded by k141_4_274.

Subsystem: Carbohydrate Metabolism